Glutathione metabolism in an organism or community that the file does not name
Subsystem of Metamycoplasmataceae_NWS_MAG_00010__testmultiplegenomes.RAST.fbamodel (TheMEMOLab/SalmonMicrobialGenomeAtlas_SMGA), a genome-scale metabolic model of an organism or community that the file does not name. It holds 3 reactions and 3 genes.
The model file names no subsystems; reactions are grouped by the subsystem or pathway that their identifiers have in BiGG, VMH, KEGG or MetaCyc, so a group may be only a fragment of its pathway.

- H2O + Cys-Gly <=> Glycine + L-Cysteine in the cytosol_0. L cysteinylglycine dipeptidase (EC 3.4.11.1, 3.4.11.2, 3.4.11.23), encoded by Metamycoplasmataceae_NWS_MAG_00010__testmultiplegenomes.RAST.CDS.935 or Metamycoplasmataceae_NWS_MAG_00010__testmultiplegenomes.RAST.CDS.301.
- Cys-Gly + L-Glutamate => H2O + GSH in the cytosol_0. glutathione gamma glutamylaminopeptidase (EC 2.3.2.2, 3.4.19.13), encoded by unknown gene.
- H2O2 + 2 GSH => 2 H2O + Oxidized glutathione in the cytosol_0. Glutathione:hydrogen-peroxide oxidoreductase (EC 1.11.1.9), encoded by Metamycoplasmataceae_NWS_MAG_00010__testmultiplegenomes.RAST.CDS.357.